Butanoate metabolism - Natrarchaeobaculum sulfurireducens AArc1
KEGG pathway nan00650
Organism: Natrarchaeobaculum sulfurireducens AArc1 (Prokaryotes > Archaea > Methanobacteriota > Natrarchaeobaculum)
The steps and any description are KEGG's general ones. This genome's genes are matched to them by orthology.
Class: Metabolism > Carbohydrate metabolism

## GABA (gamma-Aminobutyrate) shunt (module M00027, partly present)
(1) L-Glutamate => 4-Aminobutanoate. Reaction R00261. No gene is listed for this step.
(2) 4-Aminobutanoate <=> Succinate semialdehyde. 4-Aminobutanoate + 2-Oxoglutarate <=> Succinate semialdehyde + L-Glutamate (R01648, EC 2.6.1.19). Catalysed by 4-aminobutyrate aminotransferase: AArc1_0817, AArc1_1961; 4-aminobutyrate aminotransferase / (S)-3-amino-2-methylpropionate transaminase / 5-aminovalerate transaminase: AArc1_0812.
(3) Succinate semialdehyde => Succinate. Succinate semialdehyde + NAD+ + H2O <=> Succinate + NADH + H+ (R00713, EC 1.2.1.16). Catalysed by succinate-semialdehyde dehydrogenase / glutarate-semialdehyde dehydrogenase: AArc1_1063. Alternatively: Succinate semialdehyde + NADP+ + H2O <=> Succinate + NADPH + H+ (R00714, EC 1.2.1.16, 1.2.1.79). Catalysed by succinate-semialdehyde dehydrogenase / glutarate-semialdehyde dehydrogenase: AArc1_1063.

## Ketone body biosynthesis, acetyl-CoA => acetoacetate/3-hydroxybutyrate/acetone (module M00088, partly present)
(1) Acetyl-CoA <=> Acetoacetyl-CoA. 2 Acetyl-CoA <=> CoA + Acetoacetyl-CoA (R00238, EC 2.3.1.9). Catalysed by acetyl-CoA C-acetyltransferase: AArc1_0663, AArc1_1977, AArc1_2484, AArc1_2626, AArc1_3045.
(2) Acetoacetyl-CoA + Acetyl-CoA => (S)-3-Hydroxy-3-methylglutaryl-CoA. (S)-3-Hydroxy-3-methylglutaryl-CoA + CoA <=> Acetyl-CoA + H2O + Acetoacetyl-CoA (R01978, EC 2.3.3.10). Catalysed by hydroxymethylglutaryl-CoA synthase: AArc1_1266.
(3) (S)-3-Hydroxy-3-methylglutaryl-CoA => Acetoacetate + Acetyl-CoA. Reaction R01360. No gene is listed for this step.
(4) Acetoacetate <=> (R)-3-Hydroxybutanoate. (R)-3-Hydroxybutanoate + NAD+ <=> Acetoacetate + NADH + H+ (R01361, EC 1.1.1.30). Catalysed by 3-hydroxybutyrate dehydrogenase: AArc1_3051.
(5) From the product of step 3: Acetoacetate => Acetone. Reaction R01366. No gene is listed for this step.

## Further reactions
Succinate <=> Fumarate. Quinone + Succinate <=> Hydroquinone + Fumarate (R02164, EC 1.3.5.1). Catalysed by succinate dehydrogenase flavoprotein subunit: AArc1_2275, AArc1_2285, AArc1_3267; succinate dehydrogenase iron-sulfur subunit: AArc1_2276; succinate dehydrogenase cytochrome b subunit: AArc1_2278; succinate dehydrogenase membrane anchor subunit: AArc1_2277.
Pyruvate => (S)-2-Acetolactate. (S)-2-Acetolactate + CO2 <=> 2 Pyruvate (R00226, EC 2.2.1.6). Catalysed by acetolactate synthase I/II/III large subunit: AArc1_2125, AArc1_2718; acetolactate synthase I/III small subunit: AArc1_2717.
Diacetyl => (S)-Acetoin. Diacetyl + NADH + H+ <=> (S)-Acetoin + NAD+ (R09078, EC 1.1.1.304). Catalysed by meso-butanediol dehydrogenase / (S,S)-butanediol dehydrogenase / diacetyl reductase: AArc1_1071.
(S)-Acetoin <=> (S,S)-Butane-2,3-diol. (S,S)-Butane-2,3-diol + NAD+ <=> (S)-Acetoin + NADH + H+ (R03707, EC 1.1.1.76). Catalysed by meso-butanediol dehydrogenase / (S,S)-butanediol dehydrogenase / diacetyl reductase: AArc1_1071.
Pyruvate => Acetyl-CoA. 2 Reduced ferredoxin + Acetyl-CoA + CO2 + 2 H+ <=> 2 Oxidized ferredoxin + Pyruvate + CoA (R01196, EC 1.2.7.1, 1.2.7.11). Catalysed by pyruvate ferredoxin oxidoreductase alpha subunit: AArc1_2071; pyruvate ferredoxin oxidoreductase beta subunit: AArc1_2070; 2-oxoglutarate/2-oxoacid ferredoxin oxidoreductase subunit alpha: AArc1_1639; 2-oxoglutarate/2-oxoacid ferredoxin oxidoreductase subunit beta: AArc1_1638.
Crotonoyl-CoA <=> (S)-3-Hydroxybutanoyl-CoA. (S)-3-Hydroxybutanoyl-CoA <=> Crotonoyl-CoA + H2O (R03026, EC 4.2.1.150). Catalysed by short-chain-enoyl-CoA hydratase: AArc1_0016, AArc1_5060.
(S)-3-Hydroxybutanoyl-CoA <=> Acetoacetyl-CoA. (S)-3-Hydroxybutanoyl-CoA + NADP+ <=> Acetoacetyl-CoA + NADPH + H+ (R01976, EC 1.1.1.157). Catalysed by 3-hydroxybutyryl-CoA dehydrogenase: AArc1_0664, AArc1_5059.
(R)-3-Hydroxybutanoyl-CoA <=> Crotonoyl-CoA. (R)-3-Hydroxybutanoyl-CoA <=> Crotonoyl-CoA + H2O (R03027, EC 4.2.1.55). Catalysed by 3-hydroxybutyryl-CoA dehydratase: AArc1_1502.
(R)-3-Hydroxybutanoyl-CoA <=> Poly-beta-hydroxybutyrate. n (R)-3-Hydroxybutanoyl-CoA <=> Poly-beta-hydroxybutyrate + n CoA (R04254, EC 2.3.1.304). Catalysed by poly[(R)-3-hydroxyalkanoate] polymerase subunit PhaC: AArc1_1498; poly[(R)-3-hydroxyalkanoate] polymerase subunit PhaE: AArc1_1499.
Maleic acid <=> Fumarate (R01087, EC 5.2.1.1). Catalysed by maleate isomerase: AArc1_2533.
2-Hydroxyglutarate <=> 2-Hydroxyglutaryl-CoA. Acetyl-CoA + 2-Hydroxyglutarate <=> Acetate + 2-Hydroxyglutaryl-CoA (R04000, EC 2.8.3.12). Catalysed by glutaconate CoA-transferase, subunit A: AArc1_3043; glutaconate CoA-transferase, subunit B: AArc1_3042.
meso-2,3-Butanediol <=> (R)-Acetoin. meso-2,3-Butanediol + NAD+ <=> (R)-Acetoin + NADH + H+ (R10505, EC 1.1.1.-). Catalysed by meso-butanediol dehydrogenase / (S,S)-butanediol dehydrogenase / diacetyl reductase: AArc1_1071.
